A KEGG organism pathway
Organism: Halomonas sp. 1513 (Prokaryotes > Bacteria > other Gammaproteobacteria > Halomonas)
Derived from the reference map by orthology, which does not show that the pathway is active here.

[Reaction sequence 1 (genes listed for only part of it)]
1. D-Glyceraldehyde 3-phosphate + Pyruvate <=> 1-Deoxy-D-xylulose 5-phosphate. Pyruvate + D-Glyceraldehyde 3-phosphate <=> 1-Deoxy-D-xylulose 5-phosphate + CO2 (R05636, EC 2.2.1.7). Catalysed by 1-deoxy-D-xylulose-5-phosphate synthase: BWR19_00560.
2. 1-Deoxy-D-xylulose 5-phosphate => 2-C-Methyl-D-erythritol 4-phosphate. 2-C-Methyl-D-erythritol 4-phosphate + NADP+ <=> 1-Deoxy-D-xylulose 5-phosphate + NADPH + H+ (R05688, EC 1.1.1.267). Catalysed by 1-deoxy-D-xylulose-5-phosphate reductoisomerase: BWR19_02255.
3. 2-C-Methyl-D-erythritol 4-phosphate => 4-(Cytidine 5'-diphospho)-2-C-methyl-D-erythritol. 2-C-Methyl-D-erythritol 4-phosphate + CTP <=> 4-(Cytidine 5'-diphospho)-2-C-methyl-D-erythritol + Diphosphate (R05633, EC 2.7.7.60). Catalysed by 2-C-methyl-D-erythritol 4-phosphate cytidylyltransferase: BWR19_05300.
4. 4-(Cytidine 5'-diphospho)-2-C-methyl-D-erythritol => 2-Phospho-4-(cytidine 5'-diphospho)-2-C-methyl-D-erythritol. 4-(Cytidine 5'-diphospho)-2-C-methyl-D-erythritol + ATP <=> 2-Phospho-4-(cytidine 5'-diphospho)-2-C-methyl-D-erythritol + ADP (R05634, EC 2.7.1.148). Catalysed by 4-diphosphocytidyl-2-C-methyl-D-erythritol kinase: BWR19_12565.
5. 2-Phospho-4-(cytidine 5'-diphospho)-2-C-methyl-D-erythritol => 2-C-Methyl-D-erythritol 2,4-cyclodiphosphate. 2-Phospho-4-(cytidine 5'-diphospho)-2-C-methyl-D-erythritol <=> 2-C-Methyl-D-erythritol 2,4-cyclodiphosphate + CMP (R05637, EC 4.6.1.12). Catalysed by 2-C-methyl-D-erythritol 2,4-cyclodiphosphate synthase: BWR19_05305.
6. 2-C-Methyl-D-erythritol 2,4-cyclodiphosphate => 1-Hydroxy-2-methyl-2-butenyl 4-diphosphate. 2-C-Methyl-D-erythritol 2,4-cyclodiphosphate + 2 Reduced ferredoxin <=> 1-Hydroxy-2-methyl-2-butenyl 4-diphosphate + H2O + 2 Oxidized ferredoxin (R08689, EC 1.17.7.1). Catalysed by (E)-4-hydroxy-3-methylbut-2-enyl-diphosphate synthase: BWR19_16035. Alternatively: 1-Hydroxy-2-methyl-2-butenyl 4-diphosphate + H2O + Oxidized flavodoxin <=> 2-C-Methyl-D-erythritol 2,4-cyclodiphosphate + Reduced flavodoxin (R10859, EC 1.17.7.3). Catalysed by (E)-4-hydroxy-3-methylbut-2-enyl-diphosphate synthase: BWR19_16035.
7. 1-Hydroxy-2-methyl-2-butenyl 4-diphosphate => Isopentenyl diphosphate. 1-Hydroxy-2-methyl-2-butenyl 4-diphosphate + 2 Reduced ferredoxin + 2 H+ <=> Isopentenyl diphosphate + 2 Oxidized ferredoxin + H2O (R05884, EC 1.17.7.4). Catalysed by 4-hydroxy-3-methylbut-2-en-1-yl diphosphate reductase: BWR19_10805, BWR19_17335.
8. Isopentenyl diphosphate <=> Dimethylallyl diphosphate. Reaction R01123. No gene is listed for this step.

[Reaction sequence 2]
1. Dimethylallyl diphosphate + Isopentenyl diphosphate => Geranyl diphosphate. Dimethylallyl diphosphate + Isopentenyl diphosphate <=> Diphosphate + Geranyl diphosphate (R01658, EC 2.5.1.1). Catalysed by geranylgeranyl diphosphate synthase, type II: BWR19_00555.
2. Geranyl diphosphate + Isopentenyl diphosphate => trans,trans-Farnesyl diphosphate. Geranyl diphosphate + Isopentenyl diphosphate <=> Diphosphate + trans,trans-Farnesyl diphosphate (R02003, EC 2.5.1.10). Catalysed by geranylgeranyl diphosphate synthase, type II: BWR19_00555.
3. trans,trans-Farnesyl diphosphate + Isopentenyl diphosphate => Geranylgeranyl diphosphate. trans,trans-Farnesyl diphosphate + Isopentenyl diphosphate <=> Diphosphate + Geranylgeranyl diphosphate (R02061, EC 2.5.1.29). Catalysed by geranylgeranyl diphosphate synthase, type II: BWR19_00555.

[Further reactions]
  Acetyl-CoA <=> Acetoacetyl-CoA. 2 Acetyl-CoA <=> CoA + Acetoacetyl-CoA (R00238, EC 2.3.1.9). Catalysed by acetyl-CoA C-acetyltransferase: BWR19_01270, BWR19_13325.
  trans-Anhydromevalonate 5-phosphate => Isopentenyl phosphate. trans-Anhydromevalonate 5-phosphate <=> Isopentenyl phosphate + CO2 (R12895, EC 4.1.1.126). Catalysed by flavin prenyltransferase: BWR19_07645.
  1-Hydroxy-2-methyl-2-butenyl 4-diphosphate => Dimethylallyl diphosphate. Dimethylallyl diphosphate + 2 Oxidized ferredoxin + H2O <=> 1-Hydroxy-2-methyl-2-butenyl 4-diphosphate + 2 Reduced ferredoxin + 2 H+ (R08210, EC 1.17.7.4). Catalysed by 4-hydroxy-3-methylbut-2-en-1-yl diphosphate reductase: BWR19_10805, BWR19_17335.
  trans,trans-Farnesyl diphosphate => di-trans,poly-cis-Undecaprenyl diphosphate. trans,trans-Farnesyl diphosphate + 8 Isopentenyl diphosphate <=> di-trans,poly-cis-Undecaprenyl diphosphate + 8 Diphosphate (R06447, EC 2.5.1.31). Catalysed by undecaprenyl diphosphate synthase: BWR19_02245.
  trans,trans-Farnesyl diphosphate => all-trans-Octaprenyl diphosphate. trans,trans-Farnesyl diphosphate + 5 Isopentenyl diphosphate <=> all-trans-Octaprenyl diphosphate + 5 Diphosphate (R09248, EC 2.5.1.90). Catalysed by octaprenyl-diphosphate synthase: BWR19_17390.

This pathway is Terpenoid backbone biosynthesis - Halomonas sp. 1513.
KEGG pathway halo00900
Class: Metabolism > Metabolism of terpenoids and polyketides
